Pentose and glucuronate interconversions in an organism that the file does not name
Subsystem of ecModel_batch_improved (Yeast-Species-GEMs, ec_yHMPu5000034710_Kluyveromyces_dobzhanskii_GEM), a genome-scale metabolic model of an organism that the file does not name. It holds 16 reactions and 11 genes.

1. alcohol dehydrogenase (glycerol, NADP) (r_0164), EC 1.1.1.-, 1.1.1.21
   D-glyceraldehyde + H+ + NADPH -> glycerol + NADP(+)  (cytoplasm)
   Genes: A0A0A8L669_9SACH or A0A0A8LAC4_9SACH or A0A0A8L6G1_9SACH or A0A0A8L843_9SACH

2. aldehyde dehydrogenase (2-methylbutanol, NADP) (r_0168), EC 1.1.1.-, 1.1.1.2
   2-methylbutanal + H+ + NADPH -> 2-methylbutanol + NADP(+)  (cytoplasm)
   Genes: A0A0A8L669_9SACH or A0A0A8L843_9SACH or A0A0A8LA43_9SACH

3. aldehyde dehydrogenase (2-phenylethanol, NADP) (r_0171), EC 1.1.1.2
   H+ + NADPH + phenylacetaldehyde -> 2-phenylethanol + NADP(+)  (cytoplasm)
   Genes: A0A0A8LA43_9SACH

4. aldehyde dehydrogenase (isoamyl alcohol, NADP) (r_0181), EC 1.1.1.2
   3-methylbutanal + H+ + NADPH -> isoamylol + NADP(+)  (cytoplasm)
   Genes: A0A0A8LA43_9SACH

5. aldehyde dehydrogenase (isobutyl alcohol, NADP) (r_0184), EC 1.1.1.2
   H+ + isobutyraldehyde + NADPH -> isobutanol + NADP(+)  (cytoplasm)
   Genes: A0A0A8LA43_9SACH

6. arabinose reductase (r_0205), EC 1.1.1.-, 1.1.1.21
   H+ + L-arabinose + NADPH -> L-arabinitol + NADP(+)  (cytoplasm)
   Genes: A0A0A8LAC4_9SACH or A0A0A8L6G1_9SACH

7. D-sorbitol dehydrogenase (D-fructose producing) (r_0323), EC 1.1.1.14
   D-glucitol + NAD -> D-fructose + H+ + NADH  (cytoplasm)
   Genes: A0A0A8L3Y1_9SACH

8. L-lactaldehyde:NADP+ 1-oxidoreductase (r_0688), EC 1.1.1.-, 1.1.1.21, 1.1.1.265, 1.1.1.283
   H+ + methylglyoxal + NADPH -> (S)-lactaldehyde + NADP(+)  (cytoplasm)
   Genes: A0A0A8LAC4_9SACH or A0A0A8L6B9_9SACH or A0A0A8L6G1_9SACH or A0A0A8L8J0_9SACH

9. L-sorbitol dehydrogenase (L-sorbose-producing) (r_0691), EC 1.1.1.14
   L-glucitol + NAD -> H+ + L-sorbose + NADH  (cytoplasm)
   Genes: A0A0A8L3Y1_9SACH

10. xylose reductase (r_1093), EC 1.1.1.-, 1.1.1.21
   D-xylose + H+ + NADPH -> NADP(+) + xylitol  (cytoplasm)
   Genes: A0A0A8LAC4_9SACH or A0A0A8L6G1_9SACH

11. xylitol dehydrogenase (D-xyulose-forming) (r_1092), EC 1.1.1.9
   NAD + xylitol -> D-xylulose + H+ + NADH  (cytoplasm)
   Genes: A0A0A8L3Y1_9SACH

12. xylulokinase (r_1094), EC 2.7.1.17
   ATP + D-xylulose -> ADP + D-xylulose 5-phosphate + H+  (cytoplasm)
   Genes: A0A0A8L936_9SACH

13. ribulose 5-phosphate 3-epimerase (reversible) (No1) (r_0984_REVNo1)
   D-xylulose 5-phosphate + 2.1368e-07 prot_A0A0A8L9J5 -> D-ribulose 5-phosphate  (cytoplasm)
   Genes: A0A0A8L9J5_9SACH

14. ribulose 5-phosphate 3-epimerase (No1) (r_0984No1)
   D-ribulose 5-phosphate + 2.1368e-07 prot_A0A0A8L9J5 -> D-xylulose 5-phosphate  (cytoplasm)
   Genes: A0A0A8L9J5_9SACH

15. UTP-glucose-1-phosphate uridylyltransferase (No1) (r_1084No1)
   D-glucose 1-phosphate + H+ + UTP + 6.9444e-06 prot_A0A0A8LDL4 -> diphosphate + UDP-D-glucose  (cytoplasm)
   Genes: A0A0A8LDL4_9SACH

16. UTP-glucose-1-phosphate uridylyltransferase (reversible) (No1) (r_1084_REVNo1)
   diphosphate + UDP-D-glucose + 4.3745e-05 prot_A0A0A8LDL4 -> D-glucose 1-phosphate + H+ + UTP  (cytoplasm)
   Genes: A0A0A8LDL4_9SACH